Fructose and mannose metabolism in an organism or community that the file does not name
Subsystem of bin39.mdl (vicru93/Community-scale-metabolic-modelling-in-AD), a genome-scale metabolic model of an organism or community that the file does not name. It holds 3 reactions and 6 genes.
The model file names no subsystems; reactions are grouped by the subsystem or pathway that their identifiers have in BiGG, VMH, KEGG or MetaCyc, so a group may be only a fragment of its pathway.

1. ATP:D-fructose-1-phosphate 6-phosphotransferase (rxn01492_c0), EC 2.7.1.56
   ATP + D-fructose-1-phosphate -> ADP + H+ + D-fructose-1,6-bisphosphate  (cytosol)
   Genes: bin39.fa_assembly.RAST.CDS.1776 and bin39.fa_assembly.RAST.CDS.1776_mRNA

2. D-Fructose 1-phosphate D-glyceraldehyde-3-phosphate-lyase (rxn01870_c0), EC 4.1.2.13
   D-fructose-1-phosphate <-> Glycerone-phosphate + D-Glyceraldehyde  (cytosol)
   Genes: bin39.fa_assembly.RAST.CDS.846 and bin39.fa_assembly.RAST.CDS.846_mRNA

3. D-Glucitol:NAD+ 2-oxidoreductase (rxn00634_c0), EC 1.1.1.15, 1.1.1.14
   NAD + Sorbitol <-> NADH + H+ + D-Fructose  (cytosol)
   Genes: bin39.fa_assembly.RAST.CDS.946 and bin39.fa_assembly.RAST.CDS.946_mRNA